Cardiolipin Biosynthesis CL(8:0/i-13:0/i-17:0/23:0) (SMP0433103)

Organism: Mus musculus
Category: Metabolite Pathway / Metabolic

Description:
Cardiolipin (CL) is an important component of the inner mitochondrial membrane where it constitutes about 20% of the total lipid composition. It is essential for the optimal function of numerous enzymes that are involved in mitochondrial energy metabolism (Wikipedia). Cardiolipin biosynthesis occurs mainly in the mitochondria, but there also exists an alternative synthesis route for CDP-diacylglycerol that takes place in the endoplasmic reticulum. This second route may supplement this pathway. All membrane-localized enzymes are coloured dark green in the image. First, dihydroxyacetone phosphate (or glycerone phosphate) from glycolysis is used by the cytosolic enzyme glycerol-3-phosphate dehydrogenase [NAD(+)] to synthesize sn-glycerol 3-phosphate. Second, the mitochondrial outer membrane enzyme glycerol-3-phosphate acyltransferase esterifies an acyl-group to the sn-1 position of sn-glycerol 3-phosphate to form 1-acyl-sn-glycerol 3-phosphate (lysophosphatidic acid or LPA). Third, the enzyme 1-acyl-sn-glycerol-3-phosphate acyltransferase converts LPA into phosphatidic acid (PA or 1,2-diacyl-sn-glycerol 3-phosphate) by esterifying an acyl-group to the sn-2 position of the glycerol backbone. PA is then transferred to the inner mitochondrial membrane to continue cardiolipin synthesis. Fourth, magnesium-dependent phosphatidate cytidylyltransferase catalyzes the conversion of PA into CDP-diacylglycerol. Fifth, CDP-diacylglycerol--glycerol-3-phosphate 3-phosphatidyltransferase synthesizes phosphatidylglycerophosphate (PGP). Sixth, phosphatidylglycerophosphatase and protein-tyrosine phosphatase dephosphorylates PGP to form phosphatidylglycerol (PG). Last, cardiolipin synthase catalyzes the synthesis of cardiolipin by transferring a phosphatidyl group from a second CDP-diacylglycerol to PG. It requires a divalent metal cation cofactor.

References:
PMID 3027100, PMID 3755721, PMID 3015943, PMID 1721057, PMID 16682971, PMID 16141072